Cardiolipin Biosynthesis CL(18:1(8Z)/18:2(9Z,12Z)/20:4(5Z,8Z,11Z,14Z)/20:4(5Z,8Z,11Z,14Z)) (SMP0213833)

Organism: Homo sapiens
Category: Metabolite Pathway / Metabolic

Reactions among these elements
1. Dihydroxyacetone phosphate + NADH => Glycerol 3-phosphate + NAD; enzyme: Glycerol-3-phosphate dehydrogenase [NAD(+)], cytoplasmic (GPD1)

Proteins
Glycerol-3-phosphate dehydrogenase [NAD(+)], cytoplasmic (GPD1, P21695); 1-Acyl-sn-glycerol-3-phosphate acyltransferase epsilon (AGPAT5, Q9NUQ2); Phosphatidate cytidylyltransferase 2 (CDS2, O95674); CDP-diacylglycerol--glycerol-3-phosphate 3-phosphatidyltransferase, mitochondrial (PGS1, Q32NB8); Phosphatidylglycerophosphatase and protein-tyrosine phosphatase 1 (PTPMT1, Q8WUK0); Cardiolipin synthase (CRLS1, Q9UJA2); Glycerol-3-phosphate acyltransferase

Genes in the diagram
GPAM

Metabolites
CDP-DG(20:4(5Z,8Z,11Z,14Z)/20:4(5Z,8Z,11Z,14Z)); Coenzyme A; Cytidine monophosphate; Cytidine triphosphate; Dihydroxyacetone phosphate; Glycerol 3-phosphate; Hydrogen Ion; Linoleoyl-CoA; NAD; NADH; PG(16:0/16:0); Phosphate; Pyrophosphate; Water

Description
Cardiolipin (CL) is an important component of the inner mitochondrial membrane where it constitutes about 20% of the total lipid composition. It is essential for the optimal function of numerous enzymes that are involved in mitochondrial energy metabolism (Wikipedia). Cardiolipin biosynthesis occurs mainly in the mitochondria, but there also exists an alternative synthesis route for CDP-diacylglycerol that takes place in the endoplasmic reticulum. This second route may supplement this pathway. All membrane-localized enzymes are coloured dark green in the image. First, dihydroxyacetone phosphate (or glycerone phosphate) from glycolysis is used by the cytosolic enzyme glycerol-3-phosphate dehydrogenase [NAD(+)] to synthesize sn-glycerol 3-phosphate. Second, the mitochondrial outer membrane enzyme glycerol-3-phosphate acyltransferase esterifies an acyl-group to the sn-1 position of sn-glycerol 3-phosphate to form 1-acyl-sn-glycerol 3-phosphate (lysophosphatidic acid or LPA). Third, the enzyme 1-acyl-sn-glycerol-3-phosphate acyltransferase converts LPA into phosphatidic acid (PA or 1,2-diacyl-sn-glycerol 3-phosphate) by esterifying an acyl-group to the sn-2 position of the glycerol backbone. PA is then transferred to the inner mitochondrial membrane to continue cardiolipin synthesis. Fourth, magnesium-dependent phosphatidate cytidylyltransferase catalyzes the conversion of PA into CDP-diacylglycerol. Fifth, CDP-diacylglycerol--glycerol-3-phosphate 3-phosphatidyltransferase synthesizes phosphatidylglycerophosphate (PGP). Sixth, phosphatidylglycerophosphatase and protein-tyrosine phosphatase dephosphorylates PGP to form phosphatidylglycerol (PG). Last, cardiolipin synthase catalyzes the synthesis of cardiolipin by transferring a phosphatidyl group from a second CDP-diacylglycerol to PG. It requires a divalent metal cation cofactor.

References
PMID 16678169, PMID 21173190, PMID 22409430, PMID 18238778, PMID 16460752, PMID 24549054, PMID 7772607, PMID 14702039, PMID 17974005